One subsystem of 698959.3 (emmamglass/Gardnerella_Pangenome), a genome-scale metabolic model of Gardnerella pickettii 00703C2mash: 19 reactions and 23 genes.
The model file names no subsystems; reactions are grouped by the subsystem or pathway that their identifiers have in BiGG, VMH, KEGG or MetaCyc, so a group may be only a fragment of its pathway.
Gene identifiers with a prefix, such as gva:HMPREF0424_0298, appear to be sequence matches in KEGG and can belong to other species.

1. Phosphoglucomutase, EC 5.4.2.2, 5.4.2.5
   Glucose-1-phosphate <-> D-glucose-6-phosphate  (cytosol)
   Genes: gva:HMPREF0424_0298 or stur:STURON_00823

2. Glucose-6-Phosphate Isomerase, EC 5.1.3.15, 5.3.1.9
   D-glucose-6-phosphate <-> beta-D-Glucose 6-phosphate  (cytosol)
   Genes: gvh:HMPREF9231_0314 or sniv:SFSGTM_15350

3. Glucose-6-Phosphate Isomerase, EC 5.3.1.9
   beta-D-Glucose 6-phosphate <-> D-fructose-6-phosphate  (cytosol)
   Genes: gvh:HMPREF9231_0314 or sniv:SFSGTM_15350

4. Glucokinase, EC 2.7.1.1, 2.7.1.2
   ATP + beta-D-Glucose <-> ADP + H+ + beta-D-Glucose 6-phosphate  (cytosol)
   Genes: gvg:HMPREF0421_20174

5. 2-Phospho-D-glycerate 2,3-phosphomutase, EC 5.4.2.1, 5.4.2.11, 5.4.2.12
   3-Phosphoglycerate <-> 2-Phospho-D-glycerate  (cytosol)
   Genes: bcho:BcFMB_06125 or bths:CNY62_11350 or mib:UY43_C0001G0586 or gvg:HMPREF0421_20538

6. 14-3-2-protein, EC 4.2.1.11
   2-Phospho-D-glycerate <-> Phosphoenolpyruvate + H2O  (cytosol)
   Genes: gvg:HMPREF0421_20718

7. ATP:pyruvate 2-O-phosphotransferase, EC 2.7.1.40
   ADP + Phosphoenolpyruvate + H+ <-> ATP + Pyruvate  (cytosol)
   Genes: gvg:HMPREF0421_20976

8. pyruvate dehydrogenase E1 component alpha subunit, EC 1.2.4.1, 2.2.1.6, 4.1.1.1
   Pyruvate + TPP + H+ -> CO2 + 2-Hydroxyethyl-ThPP  (cytosol)
   Genes: gvg:HMPREF0421_20896

9. (S)-Lactate:NAD+ oxidoreductase, EC 1.1.1.27
   L-Lactate + NAD <-> NADH + Pyruvate + H+  (cytosol)
   Genes: gvg:HMPREF0421_20527 or gva:HMPREF0424_0663

10. Alpha-D-Glucose-1-Phosphate Phosphohydrolase, EC 3.1.3.10
   H2O + Glucose-1-phosphate -> ALPHA-D-GLUCOSE + Phosphate  (cytosol)
   Genes: gvh:HMPREF9231_1023

11. Polyphosphate:D-glucose 6-phosphotransferase, EC 2.7.1.63
   ALPHA-D-GLUCOSE -> 6-O-phosphonato-alpha-D-glucopyranose  (cytosol)
   Genes: gvg:HMPREF0421_20797

12. RXN-6182, EC 5.3.1.9
   6-O-phosphonato-alpha-D-glucopyranose <-> 6-O-phosphonato-beta-D-fructofuranose  (cytosol)
   Genes: gvh:HMPREF9231_0314 or sniv:SFSGTM_15350

13. ATP:alpha-D-glucose 6-phosphotransferase, EC 2.7.1.1, 2.7.1.2
   ATP + ALPHA-D-GLUCOSE <-> ADP + H+ + 6-O-phosphonato-alpha-D-glucopyranose  (cytosol)
   Genes: gvg:HMPREF0421_20174

14. Polyphosphate:D-glucose 6-phosphotransferase, EC 2.7.1.63
   beta-D-Glucose -> beta-D-Glucose 6-phosphate  (cytosol)
   Genes: gvg:HMPREF0421_20797

15. ALCOHOL-DEHYDROG-RXN, EC 1.1.1.1, 1.1.1.71
   Ethanol + NAD <-> Acetaldehyde + NADH + H+  (cytosol)
   Genes: gvg:HMPREF0421_20841 or gvh:HMPREF9231_0240

16. 3-PGK, EC 2.7.2.3
   ATP + 3-Phosphoglycerate <-> 1,3-Bisphospho-D-glycerate + ADP  (cytosol)
   Genes: dsd:GD606_04755 or gvg:HMPREF0421_20767

17. 3-phosphoglyceraldehyde dehydrogenase, EC 1.2.1.12, 1.2.1.59
   NAD + Phosphate + Glyceraldehyde3-phosphate <-> NADH + H+ + 1,3-Bisphospho-D-glycerate  (cytosol)
   Genes: gvg:HMPREF0421_21168

18. 1,6-Diphosphofructose aldolase, EC 4.1.2.13
   1,6-di-O-phosphonato-beta-D-fructofuranose <-> Glycerone-phosphate + Glyceraldehyde3-phosphate  (cytosol)
   Genes: gvg:HMPREF0421_20056

19. Triosephosphate Isomerase, EC 5.3.1.1
   Glyceraldehyde3-phosphate <-> Glycerone-phosphate  (cytosol)
   Genes: gvg:HMPREF0421_20768

Genes: gvg:HMPREF0421_20718, gva:HMPREF0424_0298, stur:STURON_00823, gvh:HMPREF9231_0314, sniv:SFSGTM_15350, bcho:BcFMB_06125, bths:CNY62_11350, mib:UY43_C0001G0586, gvg:HMPREF0421_20538, gvh:HMPREF9231_1023, gvg:HMPREF0421_20896, gvg:HMPREF0421_20797, gvg:HMPREF0421_20841, gvh:HMPREF9231_0240, gvg:HMPREF0421_20527, gva:HMPREF0424_0663, gvg:HMPREF0421_20768, dsd:GD606_04755, gvg:HMPREF0421_20767, gvg:HMPREF0421_20174, gvg:HMPREF0421_20056, gvg:HMPREF0421_21168, gvg:HMPREF0421_20976

Subsystem: Glycolysis / Gluconeogenesis